EMBL GEMs Gardnerella vaginalis 409 05: Cysteine Metabolism
Organism: Gardnerella vaginalis 409 05
8 reactions and 5 genes.
The model file names no subsystems; reactions are grouped by the subsystem or pathway that their identifiers have in BiGG, VMH, KEGG or MetaCyc, so a group may be only a fragment of its pathway.

- Cys-Gly + H2O → L-Cysteine + Glycine in the cytosol. Alanyl aminopeptidase (cys-gly) (EC 3.4.13.18), encoded by WP_004109333.1.
- O-Acetyl-L-serine + Reduced thioredoxin + Thiosulfate ⇌ Acetate + L-Cysteine + H+ + Sulfite + Oxidized thioredoxin in the cytosol. Cysteine synthase  Thiosulfate (EC 2.5.1.47, 2.5.1.49, 4.2.99.8), encoded by WP_012914011.1.
- 5 H+ + 3 NADPH + Sulfite → 3 H2O + Hydrogen sulfide + 3 NADP+ in the cytosol. Sulfite reductase  NADPH2 (EC 1.8.1.2), no gene assigned.
- O-Acetyl-L-serine + Hydrogen sulfide → Acetate + L-Cysteine + H+ in the cytosol. Cysteine synthase (EC 2.5.1.65), encoded by WP_012914011.1 or WP_041160493.1.
- O-Acetyl-L-serine + Hydrogen sulfide → Acetate + L-Cysteine in the cytosol. Cysteine synthase (EC 2.5.1.47, 2.5.1.65), encoded by WP_012914011.1.
- ATP + GTP + H2O + Sulfate → Adenosine 5'-phosphosulfate + GDP + Phosphate + Diphosphate in the cytosol. Sulfate adenyltransferase (EC 2.7.7.4), encoded by WP_004118785.1.
- Acetyl-CoA + L-Serine ⇌ O-Acetyl-L-serine + CoA in the cytosol. Serine O-acetyltransferase (EC 2.3.1.30), encoded by WP_004110664.1.
- O-Acetyl-L-serine + Thiosulfate → Acetate + S-Sulfo-L-cysteine in the cytosol. O-acetyl-L-serine sulfhydrylase (EC 2.5.1.47), encoded by WP_012914011.1.

Genes: WP_012914011.1, WP_004109333.1, WP_041160493.1, WP_004118785.1, WP_004110664.1